Cardiolipin Biosynthesis CL(16:0/18:1(11Z)/16:0/22:5(4Z,7Z,10Z,13Z,16Z)) (SMP0068601, PW069614)

Organism: Mus musculus
Category: Metabolic

Description
Cardiolipin (CL) is an important component of the inner mitochondrial membrane where it constitutes about 20% of the total lipid composition. It is essential for the optimal function of numerous enzymes that are involved in mitochondrial energy metabolism (Wikipedia). Cardiolipin biosynthesis occurs mainly in the mitochondria, but there also exists an alternative synthesis route for CDP-diacylglycerol that takes place in the endoplasmic reticulum. This second route may supplement this pathway. All membrane-localized enzymes are coloured dark green in the image. First, dihydroxyacetone phosphate (or glycerone phosphate) from glycolysis is used by the cytosolic enzyme glycerol-3-phosphate dehydrogenase [NAD(+)] to synthesize sn-glycerol 3-phosphate. Second, the mitochondrial outer membrane enzyme glycerol-3-phosphate acyltransferase esterifies an acyl-group to the sn-1 position of sn-glycerol 3-phosphate to form 1-acyl-sn-glycerol 3-phosphate (lysophosphatidic acid or LPA). Third, the enzyme 1-acyl-sn-glycerol-3-phosphate acyltransferase converts LPA into phosphatidic acid (PA or 1,2-diacyl-sn-glycerol 3-phosphate) by esterifying an acyl-group to the sn-2 position of the glycerol backbone. PA is then transferred to the inner mitochondrial membrane to continue cardiolipin synthesis. Fourth, magnesium-dependent phosphatidate cytidylyltransferase catalyzes the conversion of PA into CDP-diacylglycerol. Fifth, CDP-diacylglycerol--glycerol-3-phosphate 3-phosphatidyltransferase synthesizes phosphatidylglycerophosphate (PGP). Sixth, phosphatidylglycerophosphatase and protein-tyrosine phosphatase dephosphorylates PGP to form phosphatidylglycerol (PG). Last, cardiolipin synthase catalyzes the synthesis of cardiolipin by transferring a phosphatidyl group from a second CDP-diacylglycerol to PG. It requires a divalent metal cation cofactor.

Steps
1. NADH + Dihydroxyacetone phosphate + Hydrogen Ion => NAD + Glycerol 3-phosphate; enzyme: Glycerol-3-phosphate dehydrogenase [NAD(+)], cytoplasmic (Gpd1)
2. Palmityl-CoA + Glycerol 3-phosphate => Coenzyme A + LPA(16:0/0:0); enzyme: Glycerol-3-phosphate acyltransferase 1, mitochondrial (Gpam)
3. LPA(16:0/0:0) + cis-Vaccenoyl-CoA => Coenzyme A + PA(16:0/18:1(11Z)); enzyme: 1-acyl-sn-glycerol-3-phosphate acyltransferase epsilon (Agpat5)
4. Transport: PA(16:0/18:1(11Z)) [Mitochondrial Outer Membrane] => PA(16:0/18:1(11Z)) [Mitochondrial Inner Membrane]
5. Cytidine triphosphate + PA(16:0/18:1(11Z)) => CDP-DG(16:0/18:1(11Z)) + Pyrophosphate; enzyme: Phosphatidate cytidylyltransferase 2 (Cds2); EC 2.7.7.41
6. CDP-DG(16:0/18:1(11Z)) + Glycerol 3-phosphate => Cytidine monophosphate + PGP(16:0/18:1(11Z)); enzyme: CDP-diacylglycerol--glycerol-3-phosphate 3-phosphatidyltransferase, mitochondrial (Pgs1); EC 2.7.8.5
7. Water + PGP(16:0/18:1(11Z)) => PG(16:0/18:1(11Z)) + Phosphate; enzyme: Phosphatidylglycerophosphatase and protein-tyrosine phosphatase 1 (Ptpmt1)
8. CDP-DG(16:0/22:5(4Z,7Z,10Z,13Z,16Z)) + PG(16:0/18:1(11Z)) => Cytidine monophosphate + CL(16:0/18:1(11Z)/16:0/22:5(4Z,7Z,10Z,13Z,16Z)); enzyme: Cardiolipin synthase (CMP-forming) (Crls1)

Linked pathways
Glycolysis via Dihydroxyacetone phosphate

Proteins
Glycerol-3-phosphate acyltransferase 1, mitochondrial (Gpam, Q61586); Phosphatidylglycerophosphatase and protein-tyrosine phosphatase 1 (Ptpmt1, Q66GT5); CDP-diacylglycerol--glycerol-3-phosphate 3-phosphatidyltransferase, mitochondrial (Pgs1, Q8BHF7); Phosphatidate cytidylyltransferase 2 (Cds2, Q99L43); 1-acyl-sn-glycerol-3-phosphate acyltransferase epsilon (Agpat5, Q9D1E8); Cardiolipin synthase (CMP-forming) (Crls1, Q80ZM8); Glycerol-3-phosphate dehydrogenase [NAD(+)], cytoplasmic (Gpd1, P13707)

Metabolites
CDP-DG(16:0/18:1(11Z)); CDP-DG(16:0/22:5(4Z,7Z,10Z,13Z,16Z)); CL(16:0/18:1(11Z)/16:0/22:5(4Z,7Z,10Z,13Z,16Z)); Coenzyme A; Cytidine monophosphate; Cytidine triphosphate; Dihydroxyacetone phosphate; Glycerol 3-phosphate; Hydrogen Ion; LPA(16:0/0:0); NAD; NADH; PA(16:0/18:1(11Z)); PG(16:0/18:1(11Z)); PGP(16:0/18:1(11Z)); Palmityl-CoA; Phosphate; Pyrophosphate; Water; cis-Vaccenoyl-CoA